One carbon pool by folate - Lysinibacillus sp. BS3
KEGG pathway lyi00670
Organism: Lysinibacillus sp. BS3 (Prokaryotes > Bacteria > Bacilli > Lysinibacillus)
Genes are placed on KEGG's reference pathway by orthology. The organism may not use every step.
Only part of this genome's gene assignments is listed here.
Class: Metabolism > Metabolism of cofactors and vitamins

Reactions
  L-Methionine => S-Adenosyl-L-methionine. Orthophosphate + Diphosphate + S-Adenosyl-L-methionine <=> ATP + L-Methionine + H2O (R00177, EC 2.5.1.6). Catalysed by S-adenosylmethionine synthetase: metK (AAJG31_19190).
  Tetrahydrofolate <=> 5,10-Methylenetetrahydrofolate. [Protein]-S8-aminomethyldihydrolipoyllysine + Tetrahydrofolate <=> Dihydrolipoylprotein + 5,10-Methylenetetrahydrofolate + Ammonia (R04125, EC 2.1.2.10). Catalysed by glycine cleavage system T protein (aminomethyltransferase): gcvT (AAJG31_22440).
  5,10-Methenyltetrahydrofolate => Folinic acid. Folinic acid <=> 5,10-Methenyltetrahydrofolate + H2O (R02300, EC 2.1.2.10). Catalysed by glycine cleavage system T protein (aminomethyltransferase): gcvT.

Other genes on the map
  lpdA (AAJG31_09315): dihydrolipoyl dehydrogenase [K00382; EC 1.8.1.4]
  gcvH (AAJG31_18310): glycine cleavage system H protein [K02437]
